Pathway: 2-Oxocarboxylic acid metabolism - Aliarcobacter trophiarum
KEGG pathway atp01210
Organism: Aliarcobacter trophiarum (Prokaryotes > Bacteria > Campylobacterota > Aliarcobacter)
Projected from a reference pathway through KEGG orthologs, so not all of it need apply to this organism.
Class: Pathway map

## Valine/isoleucine biosynthesis, pyruvate => valine / 2-oxobutanoate => isoleucine (module M00019, complete in this genome)
Step 1: Pyruvate => (S)-2-Acetolactate. (S)-2-Acetolactate + CO2 <=> 2 Pyruvate (R00226, EC 2.2.1.6). Catalysed by acetolactate synthase I/II/III large subunit: ilvI (ATR_0993), als (ATR_1934); acetolactate synthase I/III small subunit: ilvH (ATR_0992).
Step 2: (S)-2-Acetolactate <=> 3-Hydroxy-3-methyl-2-oxobutanoic acid (R05071, EC 1.1.1.86). Catalysed by ketol-acid reductoisomerase: ilvC (ATR_1774).
Step 3: 3-Hydroxy-3-methyl-2-oxobutanoic acid => (R)-2,3-Dihydroxy-3-methylbutanoate. (R)-2,3-Dihydroxy-3-methylbutanoate + NADP+ <=> 3-Hydroxy-3-methyl-2-oxobutanoic acid + NADPH + H+ (R04440, EC 1.1.1.86). Catalysed by ketol-acid reductoisomerase: ilvC.
- Alternative to steps 2-3: (S)-2-Acetolactate => (R)-2,3-Dihydroxy-3-methylbutanoate. (R)-2,3-Dihydroxy-3-methylbutanoate + NADP+ <=> (S)-2-Acetolactate + NADPH + H+ (R04439, EC 1.1.1.86). Catalysed by ketol-acid reductoisomerase: ilvC.
Step 4: (R)-2,3-Dihydroxy-3-methylbutanoate => 3-Methyl-2-oxobutanoic acid. (R)-2,3-Dihydroxy-3-methylbutanoate <=> 3-Methyl-2-oxobutanoic acid + H2O (R04441, EC 4.2.1.9). Catalysed by dihydroxy-acid dehydratase: ilvD (ATR_0303).
Step 5: 3-Methyl-2-oxobutanoic acid <=> L-Valine. L-Valine + 2-Oxoglutarate <=> 3-Methyl-2-oxobutanoic acid + L-Glutamate (R01214, EC 2.6.1.42). Catalysed by branched-chain amino acid aminotransferase: ilvE (ATR_0085).
Step 6: New starting compound: 2-Oxobutanoate => (S)-2-Aceto-2-hydroxybutanoate. Pyruvate + 2-Oxobutanoate <=> (S)-2-Aceto-2-hydroxybutanoate + CO2 (R08648, EC 2.2.1.6). Catalysed by acetolactate synthase I/II/III large subunit: ilvI, als; acetolactate synthase I/III small subunit: ilvH.
Step 7: (S)-2-Aceto-2-hydroxybutanoate <=> (R)-3-Hydroxy-3-methyl-2-oxopentanoate (R05069, EC 1.1.1.86). Catalysed by ketol-acid reductoisomerase: ilvC.
Step 8: (R)-3-Hydroxy-3-methyl-2-oxopentanoate => (R)-2,3-Dihydroxy-3-methylpentanoate. (R)-2,3-Dihydroxy-3-methylpentanoate + NADP+ <=> (R)-3-Hydroxy-3-methyl-2-oxopentanoate + NADPH + H+ (R05068, EC 1.1.1.86). Catalysed by ketol-acid reductoisomerase: ilvC.
Step 9: (R)-2,3-Dihydroxy-3-methylpentanoate => (S)-3-Methyl-2-oxopentanoic acid. (R)-2,3-Dihydroxy-3-methylpentanoate <=> (S)-3-Methyl-2-oxopentanoic acid + H2O (R05070, EC 4.2.1.9). Catalysed by dihydroxy-acid dehydratase: ilvD.
Step 10: (S)-3-Methyl-2-oxopentanoic acid <=> L-Isoleucine. L-Isoleucine + 2-Oxoglutarate <=> (S)-3-Methyl-2-oxopentanoic acid + L-Glutamate (R02199, EC 2.6.1.42). Catalysed by branched-chain amino acid aminotransferase: ilvE.

## Citrate cycle, first carbon oxidation, oxaloacetate => 2-oxoglutarate (module M00010, complete in this genome)
Step 1: Oxaloacetate + Acetyl-CoA => Citrate. Citrate + CoA <=> Acetyl-CoA + H2O + Oxaloacetate (R00351, EC 2.3.3.1, 2.3.3.5). Catalysed by citrate synthase: gltA (ATR_0361); 2-methylcitrate synthase: prpC (ATR_0253).
Step 2: Citrate => Isocitrate. Citrate <=> cis-Aconitate + H2O (R01325, EC 4.2.1.3). Catalysed by aconitate hydratase 2 / 2-methylisocitrate dehydratase: acnB (ATR_1246). Then: Isocitrate <=> cis-Aconitate + H2O (R01900, EC 4.2.1.3). Catalysed by aconitate hydratase 2 / 2-methylisocitrate dehydratase: acnB. Alternatively: Citrate <=> Isocitrate (R01324, EC 4.2.1.3). Catalysed by aconitate hydratase 2 / 2-methylisocitrate dehydratase: acnB.
Step 3: Isocitrate => 2-Oxoglutarate. Isocitrate + NADP+ <=> Oxalosuccinate + NADPH + H+ (R01899, EC 1.1.1.42). Catalysed by isocitrate dehydrogenase: icd (ATR_1032). Then: Oxalosuccinate <=> 2-Oxoglutarate + CO2 (R00268, EC 1.1.1.42). Catalysed by isocitrate dehydrogenase: icd. Alternatively: Isocitrate + NADP+ <=> 2-Oxoglutarate + CO2 + NADPH + H+ (R00267, EC 1.1.1.42). Catalysed by isocitrate dehydrogenase: icd.

## Ornithine biosynthesis, glutamate => ornithine (module M00028, complete in this genome)
Step 1: L-Glutamate => N-Acetyl-L-glutamate. Acetyl-CoA + L-Glutamate <=> CoA + N-Acetyl-L-glutamate (R00259, EC 2.3.1.1). Catalysed by amino-acid N-acetyltransferase: ATR_1322; glutamate N-acetyltransferase / amino-acid N-acetyltransferase: argJ (ATR_0535).
Step 2: N-Acetyl-L-glutamate => N-Acetyl-L-glutamate 5-phosphate. ATP + N-Acetyl-L-glutamate <=> ADP + N-Acetyl-L-glutamate 5-phosphate (R02649, EC 2.7.2.8). Catalysed by acetylglutamate kinase: argB (ATR_1730).
Step 3: N-Acetyl-L-glutamate 5-phosphate => N-Acetyl-L-glutamate 5-semialdehyde. N-Acetyl-L-glutamate 5-semialdehyde + Orthophosphate + NADP+ <=> N-Acetyl-L-glutamate 5-phosphate + NADPH + H+ (R03443, EC 1.2.1.38). Catalysed by N-acetyl-gamma-glutamyl-phosphate reductase: argCII (ATR_0898).
Step 4: N-Acetyl-L-glutamate 5-semialdehyde => N-Acetylornithine. N-Acetylornithine + 2-Oxoglutarate <=> N-Acetyl-L-glutamate 5-semialdehyde + L-Glutamate (R02283, EC 2.6.1.11). Catalysed by acetylornithine/N-succinyldiaminopimelate aminotransferase: argD (ATR_0136).
Step 5: N-Acetylornithine => L-Ornithine. N-Acetylornithine + L-Glutamate <=> L-Ornithine + N-Acetyl-L-glutamate (R02282, EC 2.3.1.35). Catalysed by glutamate N-acetyltransferase / amino-acid N-acetyltransferase: argJ.

## Leucine biosynthesis, 2-oxoisovalerate => 2-oxoisocaproate (module M00432, complete in this genome)
Step 1: 3-Methyl-2-oxobutanoic acid + Acetyl-CoA => alpha-Isopropylmalate. alpha-Isopropylmalate + CoA <=> Acetyl-CoA + 3-Methyl-2-oxobutanoic acid + H2O (R01213, EC 2.3.3.13). Catalysed by 2-isopropylmalate synthase: leuAII (ATR_0424), leuA (ATR_1526).
Step 2: alpha-Isopropylmalate => (2R,3S)-3-Isopropylmalate. alpha-Isopropylmalate <=> 2-Isopropylmaleate + H2O (R03968, EC 4.2.1.33). Catalysed by 3-isopropylmalate/(R)-2-methylmalate dehydratase large subunit: leuC (ATR_0249); 3-isopropylmalate/(R)-2-methylmalate dehydratase small subunit: leuD (ATR_0828). Then: (2R,3S)-3-Isopropylmalate <=> 2-Isopropylmaleate + H2O (R04001, EC 4.2.1.33). Catalysed by 3-isopropylmalate/(R)-2-methylmalate dehydratase large subunit: leuC; 3-isopropylmalate/(R)-2-methylmalate dehydratase small subunit: leuD.
Step 3: (2R,3S)-3-Isopropylmalate => 4-Methyl-2-oxopentanoate. (2R,3S)-3-Isopropylmalate + NAD+ <=> (2S)-2-Isopropyl-3-oxosuccinate + NADH + H+ (R04426, EC 1.1.1.85). Catalysed by 3-isopropylmalate dehydrogenase: leuB (ATR_0829). Then: 4-Methyl-2-oxopentanoate + CO2 <=> (2S)-2-Isopropyl-3-oxosuccinate (R01652). Non-enzymatic.

## Isoleucine biosynthesis, pyruvate => 2-oxobutanoate (module M00535, partly present)
Step 1: Pyruvate => (R)-2-Methylmalate. Reaction R07399. No gene is listed for this step.
Step 2: (R)-2-Methylmalate => 2-Methylmaleate. (R)-2-Methylmalate <=> 2-Methylmaleate + H2O (R03896, EC 4.2.1.35). Catalysed by 3-isopropylmalate/(R)-2-methylmalate dehydratase large subunit: leuC; 3-isopropylmalate/(R)-2-methylmalate dehydratase small subunit: leuD.
Step 3: 2-Methylmaleate => D-erythro-3-Methylmalate. 2-Methylmaleate + H2O <=> D-erythro-3-Methylmalate (R03898, EC 4.2.1.35). Catalysed by 3-isopropylmalate/(R)-2-methylmalate dehydratase large subunit: leuC; 3-isopropylmalate/(R)-2-methylmalate dehydratase small subunit: leuD.
Step 4: D-erythro-3-Methylmalate => 2-Oxobutanoate. 2-Oxobutanoate + CO2 + NADH + H+ <=> D-erythro-3-Methylmalate + NAD+ (R00994, EC 1.1.1.85). Catalysed by 3-isopropylmalate dehydrogenase: leuB.

## Further reactions
- L-Aspartate => 4-Phospho-L-aspartate. ATP + L-Aspartate <=> ADP + 4-Phospho-L-aspartate (R00480, EC 2.7.2.4). Catalysed by aspartate kinase: lysC (ATR_1015).
- 4-Phospho-L-aspartate => L-Aspartate 4-semialdehyde. L-Aspartate 4-semialdehyde + Orthophosphate + NADP+ <=> 4-Phospho-L-aspartate + NADPH + H+ (R02291, EC 1.2.1.11). Catalysed by aspartate-semialdehyde dehydrogenase: asd (ATR_0538).
- Links 2-Oxoglutarate + L-Phenylalanine and L-Glutamate + Phenylpyruvate. L-Phenylalanine + 2-Oxoglutarate <=> Phenylpyruvate + L-Glutamate (R00694, EC 2.6.1.1). Catalysed by aspartate aminotransferase: aspB (ATR_0912).
- Links 2-Oxoglutarate + L-Tyrosine and L-Glutamate + 3-(4-Hydroxyphenyl)pyruvate. L-Tyrosine + 2-Oxoglutarate <=> 3-(4-Hydroxyphenyl)pyruvate + L-Glutamate (R00734, EC 2.6.1.1). Catalysed by aspartate aminotransferase: aspB.
- 2-Oxoglutarate => Succinyl-CoA. 2 Reduced ferredoxin + Succinyl-CoA + CO2 + 2 H+ <=> 2 Oxidized ferredoxin + 2-Oxoglutarate + CoA (R01197, EC 1.2.7.11, 1.2.7.3). Catalysed by 2-oxoglutarate/2-oxoacid ferredoxin oxidoreductase subunit alpha: oorA (ATR_1078); 2-oxoglutarate/2-oxoacid ferredoxin oxidoreductase subunit beta: oorB (ATR_1079); 2-oxoglutarate ferredoxin oxidoreductase subunit delta: oorD (ATR_1077); 2-oxoglutarate ferredoxin oxidoreductase subunit gamma: oorC (ATR_1080).
- 2-Oxoglutarate => Succinyl-CoA. 2-Oxoglutarate + CoA + NAD+ <=> Succinyl-CoA + CO2 + NADH + H+ (R08549, EC 1.2.1.105). Catalysed by dihydrolipoyl dehydrogenase: lpdA (ATR_0794).
- 2-Oxoadipate => Glutaryl-CoA. 2-Oxoadipate + CoA + NAD+ <=> Glutaryl-CoA + CO2 + NADH + H+ (R01933, EC 1.2.1.-). Catalysed by dihydrolipoyl dehydrogenase: lpdA.
- 2-Oxoadipate <=> L-2-Aminoadipate. L-2-Aminoadipate + 2-Oxoglutarate <=> 2-Oxoadipate + L-Glutamate (R01939, EC 2.6.1.39). Catalysed by 2-aminoadipate transaminase: ATR_1623.
- Pyruvate => Acetyl-CoA. Pyruvate + CoA + NAD+ <=> Acetyl-CoA + CO2 + NADH + H+ (R00209, EC 1.2.1.104). Catalysed by pyruvate dehydrogenase E1 component: aceE (ATR_0796); dihydrolipoyl dehydrogenase: lpdA; pyruvate dehydrogenase E2 component (dihydrolipoyllysine-residue acetyltransferase): aceF (ATR_0795).
- Pyruvate => Acetyl-CoA. 2 Reduced ferredoxin + Acetyl-CoA + CO2 + 2 H+ <=> 2 Oxidized ferredoxin + Pyruvate + CoA (R01196, EC 1.2.7.11). Catalysed by 2-oxoglutarate/2-oxoacid ferredoxin oxidoreductase subunit alpha: oorA; 2-oxoglutarate/2-oxoacid ferredoxin oxidoreductase subunit beta: oorB.
- 3-Methyl-2-oxobutanoic acid => 2-Methylpropanoyl-CoA. 3-Methyl-2-oxobutanoic acid + CoA + NAD+ <=> 2-Methylpropanoyl-CoA + CO2 + NADH + H+ (R01210, EC 1.2.1.25). Catalysed by dihydrolipoyl dehydrogenase: lpdA.
- 2-Oxobutanoate <=> (S)-2-Aminobutanoate. (S)-2-Aminobutanoate + 2-Oxoglutarate <=> 2-Oxobutanoate + L-Glutamate (R10991, EC 2.6.1.42). Catalysed by branched-chain amino acid aminotransferase: ilvE.
- (S)-3-Methyl-2-oxopentanoic acid => (S)-2-Methylbutanoyl-CoA. (S)-3-Methyl-2-oxopentanoic acid + CoA + NAD+ <=> (S)-2-Methylbutanoyl-CoA + CO2 + NADH + H+ (R03171, EC 1.2.1.25). Catalysed by dihydrolipoyl dehydrogenase: lpdA.
- Oxaloacetate <=> L-Aspartate. L-Aspartate + 2-Oxoglutarate <=> Oxaloacetate + L-Glutamate (R00355, EC 2.6.1.1). Catalysed by aspartate aminotransferase: aspB.
- alpha-Isopropylmalate => (2R,3S)-3-Isopropylmalate. (2R,3S)-3-Isopropylmalate <=> alpha-Isopropylmalate (R10170, EC 4.2.1.33). Catalysed by 3-isopropylmalate/(R)-2-methylmalate dehydratase large subunit: leuC; 3-isopropylmalate/(R)-2-methylmalate dehydratase small subunit: leuD.
- (2R,3S)-3-Isopropylmalate => 4-Methyl-2-oxopentanoate. (2R,3S)-3-Isopropylmalate + NAD+ <=> 4-Methyl-2-oxopentanoate + CO2 + NADH + H+ (R10052, EC 1.1.1.85). Catalysed by 3-isopropylmalate dehydrogenase: leuB.
- 4-Methyl-2-oxopentanoate <=> L-Leucine. L-Leucine + 2-Oxoglutarate <=> 4-Methyl-2-oxopentanoate + L-Glutamate (R01090, EC 2.6.1.42). Catalysed by branched-chain amino acid aminotransferase: ilvE.
- 4-Methyl-2-oxopentanoate => 3-Methylbutanoyl-CoA. 4-Methyl-2-oxopentanoate + CoA + NAD+ <=> 3-Methylbutanoyl-CoA + CO2 + NADH + H+ (R01651, EC 1.2.1.25). Catalysed by dihydrolipoyl dehydrogenase: lpdA.
- L-Alanine <=> Pyruvate. L-Alanine + Glyoxylate <=> Pyruvate + Glycine (R00369, EC 2.6.1.-). Catalysed by 2-aminoadipate transaminase: ATR_1623.
- 2-(2'-Methylthio)ethylmalic acid <=> 3-(2'-Methylthio)ethylmalic acid (R08620, EC 4.2.1.170). Catalysed by 3-isopropylmalate/(R)-2-methylmalate dehydratase large subunit: leuC.
- Links 2-Oxo-5-methylthiopentanoic acid and Homomethionine. 2-Oxo-5-methylthiopentanoic acid + L-Amino acid <=> Homomethionine + 2-Oxo acid (R08622, EC 2.6.1.-). Catalysed by branched-chain amino acid aminotransferase: ilvE.
- 2-(3'-Methylthio)propylmalic acid <=> 3-(3'-Methylthio)propylmalic acid (R08624, EC 4.2.1.170). Catalysed by 3-isopropylmalate/(R)-2-methylmalate dehydratase large subunit: leuC.
- Links 2-Oxo-6-methylthiohexanoic acid and Dihomomethionine. 2-Oxo-6-methylthiohexanoic acid + L-Amino acid <=> Dihomomethionine + 2-Oxo acid (R08626, EC 2.6.1.-). Catalysed by branched-chain amino acid aminotransferase: ilvE.
- 2-(4'-Methylthio)butylmalic acid <=> 3-(4'-Methylthio)butylmalic acid (R08628, EC 4.2.1.170). Catalysed by 3-isopropylmalate/(R)-2-methylmalate dehydratase large subunit: leuC.
- 2-(5'-Methylthio)pentylmalic acid <=> 3-(5'-Methylthio)pentylmalic acid (R08634, EC 4.2.1.170). Catalysed by 3-isopropylmalate/(R)-2-methylmalate dehydratase large subunit: leuC.
- 2-(6'-Methylthio)hexylmalic acid <=> 3-(6'-Methylthio)hexylmalic acid (R08641, EC 4.2.1.170). Catalysed by 3-isopropylmalate/(R)-2-methylmalate dehydratase large subunit: leuC.
- 2-(7'-Methylthio)heptylmalic acid <=> 3-(7'-Methylthio)heptylmalic acid (R08645, EC 4.2.1.170). Catalysed by 3-isopropylmalate/(R)-2-methylmalate dehydratase large subunit: leuC.

## Modules complete in this genome
- Valine/isoleucine biosynthesis, pyruvate => valine / 2-oxobutanoate => isoleucine (M00019)
- Ornithine biosynthesis, glutamate => ornithine (M00028)
- Citrate cycle, first carbon oxidation, oxaloacetate => 2-oxoglutarate (M00010)
- Leucine biosynthesis, 2-oxoisovalerate => 2-oxoisocaproate (M00432)
- Pyruvate oxidation, pyruvate => acetyl-CoA (M00307)
